One subsystem of EMBL GEMs Corynebacterium argentoratense DSM 44202, a genome-scale metabolic model of Corynebacterium argentoratense DSM 44202: 21 reactions and 16 genes.
The model file names no subsystems; reactions are grouped by the subsystem or pathway that their identifiers have in BiGG, VMH, KEGG or MetaCyc, so a group may be only a fragment of its pathway.

- N2-Acetyl-L-ornithine + H2O => Acetate + Ornithine in the cytosol. Acetylornithine deacetylase (EC 3.5.1.16), no gene assigned.
- Carbamoyl phosphate + Ornithine <=> L-Citrulline + H+ + Phosphate in the cytosol. Ornithine carbamoyltransferase (EC 2.1.3.3), encoded by argF.
- L-Aspartate + ATP + L-Citrulline => AMP + N(omega)-(L-Arginino)succinate + H+ + Diphosphate in the cytosol. Argininosuccinate synthase (EC 6.3.4.5), encoded by CARG_RS04265.
- N(omega)-(L-Arginino)succinate <=> L-Arginine + Fumarate in the cytosol. Argininosuccinate lyase (EC 4.3.2.1), encoded by argH.
- N2-Acetyl-L-ornithine + 2-Oxoglutarate <=> N-Acetyl-L-glutamate 5-semialdehyde + L-Glutamate in the cytosol. Acetylornithine transaminase (EC 2.6.1.11), encoded by CARG_RS04240.
- N-Acetyl-L-glutamate 5-semialdehyde + NADP+ + Phosphate <=> N-Acetyl-L-glutamyl 5-phosphate + H+ + NADPH in the cytosol. N-acetyl-g-glutamyl-phosphate reductase (EC 1.2.1.38), encoded by argC.
- Acetyl-CoA + L-Glutamate => N-Acetyl-L-glutamate + CoA + H+ in the cytosol. N-acetylglutamate synthase (EC 2.3.1.1), encoded by argJ.
- N-Acetyl-L-glutamate + ATP => N-Acetyl-L-glutamyl 5-phosphate + ADP in the cytosol. Acetylglutamate kinase (EC 2.7.2.8), encoded by argB.
- ATP + L-Glutamate => ADP + L-Glutamate 5-phosphate in the cytosol. Glutamate 5-kinase (EC 2.7.2.11), encoded by WP_021012005.1.
- L-Glutamate 5-phosphate + H+ + NADPH => L-Glutamate 5-semialdehyde + NADP+ + Phosphate in the cytosol. Glutamate-5-semialdehyde dehydrogenase (EC 1.2.1.41), encoded by CARG_RS07285.
- L-Glutamate 5-semialdehyde => 1-Pyrroline-5-carboxylate + H+ + H2O in the cytosol. L-glutamate 5-semialdehyde dehydratase (spontaneous), spontaneous (no gene).
- 1-Pyrroline-5-carboxylate + 2 H+ + NADPH => NADP+ + L-Proline in the cytosol. Pyrroline-5-carboxylate reductase (EC 1.5.1.2), encoded by proC.
- 1-Pyrroline-5-carboxylate + 2 H+ + NADH => NAD+ + L-Proline in the cytosol. Pyrroline-5-carboxylate reductase(nadh) (EC 1.5.99.8), encoded by proC.
- L-Glutamate 5-phosphate + H+ + NADH => L-Glutamate 5-semialdehyde + NAD+ + Phosphate in the cytosol. Glutamate 5 semialdehyde dehydrogenase (EC 1.2.1.41), encoded by CARG_RS07285.
- Agmatine + H2O => Putrescine + Urea in the cytosol. Agmatinase (EC 3.5.3.11), encoded by WP_081761702.1.
- 2-Oxoglutarate + Putrescine => 4-Aminobutanal + L-Glutamate in the cytosol. Putrescine Transaminase (EC 2.6.1.82), no gene assigned.
- 4-Aminobutanal + H2O + NAD+ => 4-Aminobutanoate + 2 H+ + NADH in the cytosol. Aminobutyraldehyde dehydrogenase (EC 1.2.1.3), encoded by CARG_RS01300 or CARG_RS02910.
- 4-Aminobutanoate + 2-Oxoglutarate => L-Glutamate + Succinic semialdehyde in the cytosol. 4-aminobutyrate transaminase (EC 2.6.1.19), encoded by gabT.
- H2O + NAD+ + Succinic semialdehyde => 2 H+ + NADH + Succinate in the cytosol. Succinate-semialdehyde dehydrogenase (NAD) (EC 1.2.1.24), encoded by CARG_RS06810.
- H2O + NADP+ + Succinic semialdehyde => 2 H+ + NADPH + Succinate in the cytosol. Succinate-semialdehyde dehydrogenase (NADP) (EC 1.2.1.79), encoded by CARG_RS06810.
- 2 ATP + L-Glutamine + H2O + Bicarbonate => 2 ADP + Carbamoyl phosphate + L-Glutamate + 2 H+ + Phosphate in the cytosol. Carbamoyl-phosphate synthase (glutamine-hydrolysing) (EC 6.3.5.5), encoded by carA.

Subsystem: Arginine and proline metabolism